# Microbial metabolism in diverse environments - Parastagonospora nodorum (part 1 of 2)
KEGG pathway pno01120
Organism: Parastagonospora nodorum (Eukaryotes > Fungi > Ascomycetes > Dothideomycetes)
Projected from a reference pathway through KEGG orthologs, so not all of it need apply to this organism.
Class: Pathway map

Pentose phosphate pathway (Pentose phosphate cycle) (module M00004, complete in this genome)
1. beta-D-Glucose 6-phosphate <=> D-Glucono-1,5-lactone 6-phosphate. beta-D-Glucose 6-phosphate + NADP+ <=> D-Glucono-1,5-lactone 6-phosphate + NADPH + H+ (R02736, EC 1.1.1.363, 1.1.1.49). Catalysed by glucose-6-phosphate 1-dehydrogenase: SNOG_09416. Alternatively: beta-D-Glucose 6-phosphate + NAD+ <=> D-Glucono-1,5-lactone 6-phosphate + NADH + H+ (R10907, EC 1.1.1.363). Catalysed by glucose-6-phosphate 1-dehydrogenase: SNOG_09416.
2. D-Glucono-1,5-lactone 6-phosphate <=> 6-Phospho-D-gluconate. D-Glucono-1,5-lactone 6-phosphate + H2O <=> 6-Phospho-D-gluconate (R02035, EC 3.1.1.31). Catalysed by 6-phosphogluconolactonase: SNOG_00901.
3. 6-Phospho-D-gluconate <=> D-Ribulose 5-phosphate. 6-Phospho-D-gluconate + NADP+ <=> D-Ribulose 5-phosphate + CO2 + NADPH + H+ (R01528, EC 1.1.1.44). Catalysed by 6-phosphogluconate dehydrogenase: SNOG_00430, SNOG_15879. Alternatively: 6-Phospho-D-gluconate + NAD+ <=> D-Ribulose 5-phosphate + CO2 + NADH + H+ (R10221, EC 1.1.1.343). Catalysed by 6-phosphogluconate dehydrogenase: SNOG_00430, SNOG_15879.
4. D-Ribulose 5-phosphate <=> D-Xylulose 5-phosphate (R01529, EC 5.1.3.1). Catalysed by ribulose-phosphate 3-epimerase: SNOG_15151.
5. From the product of step 3: D-Ribulose 5-phosphate <=> D-Ribose 5-phosphate. D-Ribose 5-phosphate <=> D-Ribulose 5-phosphate (R01056, EC 5.3.1.6). Catalysed by ribose 5-phosphate isomerase A: SNOG_08729; ribose 5-phosphate isomerase B: SNOG_12759 (SNOG_12760).
6. D-Ribose 5-phosphate + D-Xylulose 5-phosphate <=> Sedoheptulose 7-phosphate + D-Glyceraldehyde 3-phosphate. Sedoheptulose 7-phosphate + D-Glyceraldehyde 3-phosphate <=> D-Ribose 5-phosphate + D-Xylulose 5-phosphate (R01641, EC 2.2.1.1). Catalysed by transketolase: SNOG_10083.
7. Sedoheptulose 7-phosphate + D-Glyceraldehyde 3-phosphate <=> D-Erythrose 4-phosphate + D-Fructose 6-phosphate (R08575, EC 2.2.1.2). Catalysed by transaldolase: SNOG_09682.
8. D-Erythrose 4-phosphate + D-Xylulose 5-phosphate <=> D-Fructose 6-phosphate + D-Glyceraldehyde 3-phosphate. D-Fructose 6-phosphate + D-Glyceraldehyde 3-phosphate <=> D-Erythrose 4-phosphate + D-Xylulose 5-phosphate (R01067, EC 2.2.1.1). Catalysed by transketolase: SNOG_10083.
9. D-Fructose 6-phosphate <=> alpha-D-Glucose 6-phosphate. alpha-D-Glucose 6-phosphate <=> D-Fructose 6-phosphate (R13199, EC 5.3.1.9). Catalysed by glucose-6-phosphate isomerase: SNOG_13608.
10. alpha-D-Glucose 6-phosphate <=> beta-D-Glucose 6-phosphate (R02739, EC 5.1.3.15, 5.3.1.9). Catalysed by glucose-6-phosphate 1-epimerase: SNOG_06636; glucose-6-phosphate isomerase: SNOG_13608.

Formaldehyde assimilation, xylulose monophosphate pathway (module M00344, complete in this genome)
1. Formaldehyde <=> Glycerone. D-Xylulose 5-phosphate + Formaldehyde <=> D-Glyceraldehyde 3-phosphate + Glycerone (R01440, EC 2.2.1.3). Catalysed by dihydroxyacetone synthase: SNOG_09852.
2. Glycerone <=> Glycerone phosphate. ATP + Glycerone <=> ADP + Glycerone phosphate (R01011, EC 2.7.1.29). Catalysed by triose/dihydroxyacetone kinase / FAD-AMP lyase (cyclizing): SNOG_10035, SNOG_10451.
3. Glycerone phosphate <=> D-Fructose 1,6-bisphosphate. D-Fructose 1,6-bisphosphate <=> Glycerone phosphate + D-Glyceraldehyde 3-phosphate (R01068, EC 4.1.2.13). Catalysed by fructose-bisphosphate aldolase, class II: SNOG_00832, SNOG_08226, SNOG_13232.
4. D-Fructose 1,6-bisphosphate <=> D-Fructose 6-phosphate. D-Fructose 1,6-bisphosphate + H2O <=> D-Fructose 6-phosphate + Orthophosphate (R00762, EC 3.1.3.11). Catalysed by fructose-1,6-bisphosphatase I: SNOG_14341 (SNOG_14342).

Assimilatory sulfate reduction, sulfate => H2S (module M00176, complete in this genome)
1. Sulfate <=> Adenylyl sulfate. ATP + Sulfate <=> Diphosphate + Adenylyl sulfate (R00529, EC 2.7.7.4). Catalysed by sulfate adenylyltransferase: SNOG_00315.
2. Adenylyl sulfate <=> 3'-Phosphoadenylyl sulfate. ATP + Adenylyl sulfate <=> ADP + 3'-Phosphoadenylyl sulfate (R00509, EC 2.7.1.25). Catalysed by adenylylsulfate kinase: SNOG_06746.
3. 3'-Phosphoadenylyl sulfate <=> Sulfite. Thioredoxin + 3'-Phosphoadenylyl sulfate <=> Thioredoxin disulfide + Sulfite + Adenosine 3',5'-bisphosphate (R02021, EC 1.8.4.8). Catalysed by phosphoadenosine phosphosulfate reductase: SNOG_00316.
4. Sulfite <=> Hydrogen sulfide. Hydrogen sulfide + 3 NADP+ + 3 H2O <=> Sulfite + 3 NADPH + 3 H+ (R00858, EC 1.8.1.2). Catalysed by sulfite reductase (NADPH) flavoprotein alpha-component: SNOG_13177; sulfite reductase (NADPH) hemoprotein beta-component: SNOG_08700.

Assimilatory nitrate reduction, nitrate => ammonia (module M00531, complete in this genome)
1. Nitrate <=> Nitrite. Nitrite + NAD+ + H2O <=> Nitrate + NADH + H+ (R00794, EC 1.7.1.1, 1.7.1.2). Catalysed by nitrate reductase (NAD(P)H): SNOG_02336, SNOG_06022. Alternatively: Nitrite + NADP+ + H2O <=> Nitrate + NADPH + H+ (R00796, EC 1.7.1.2, 1.7.1.3). Catalysed by nitrate reductase (NAD(P)H): SNOG_02336, SNOG_06022.
2. Nitrite <=> Ammonia. Ammonia + 3 NAD+ + 2 H2O <=> Nitrite + 3 NADH + 3 H+ (R00787, EC 1.7.1.4). Catalysed by nitrite reductase (NAD(P)H): SNOG_06023. Alternatively: Ammonia + 3 NADP+ + 2 H2O <=> Nitrite + 3 NADPH + 3 H+ (R00789, EC 1.7.1.4). Catalysed by nitrite reductase (NAD(P)H): SNOG_06023.

Galacturonate degradation, fungi, galacturonate => glycerol (module M00630, complete in this genome)
1. D-Galacturonate <=> L-Galactonate. L-Galactonate + NADP+ <=> D-Galacturonate + NADPH + H+ (R07676, EC 1.1.1.365, 1.1.1.-). Catalysed by D-galacturonate reductase: SNOG_11735; D-galacturonate reductase: SNOG_07475. Alternatively: L-Galactonate + NAD+ <=> D-Galacturonate + NADH + H+ (R10565, EC 1.1.1.-). Catalysed by D-galacturonate reductase: SNOG_11735.
2. L-Galactonate <=> 2-Dehydro-3-deoxy-L-galactonate. L-Galactonate <=> 2-Dehydro-3-deoxy-L-galactonate + H2O (R10532, EC 4.2.1.146). Catalysed by L-galactonate dehydratase: SNOG_13604.
3. 2-Dehydro-3-deoxy-L-galactonate <=> L-Glyceraldehyde. 2-Dehydro-3-deoxy-L-galactonate <=> Pyruvate + L-Glyceraldehyde (R10550, EC 4.1.2.54). Catalysed by L-threo-3-deoxy-hexylosonate aldolase: SNOG_11734.
4. L-Glyceraldehyde <=> Glycerol. L-Glyceraldehyde + NADPH + H+ <=> Glycerol + NADP+ (R10563, EC 1.1.1.372). Catalysed by L-glyceraldehyde reductase: SNOG_02188, SNOG_13518.

Reductive pentose phosphate cycle (Calvin cycle) (module M00165, partly present)
1. CO2 + D-Ribulose 1,5-bisphosphate <=> 3-Phospho-D-glycerate. Reaction R00024. No gene is listed for this step.
2. 3-Phospho-D-glycerate <=> 3-Phospho-D-glyceroyl phosphate. ATP + 3-Phospho-D-glycerate <=> ADP + 3-Phospho-D-glyceroyl phosphate (R01512, EC 2.7.2.3). Catalysed by phosphoglycerate kinase: SNOG_07136.
3. 3-Phospho-D-glyceroyl phosphate <=> D-Glyceraldehyde 3-phosphate. D-Glyceraldehyde 3-phosphate + Orthophosphate + NAD+ <=> 3-Phospho-D-glyceroyl phosphate + NADH + H+ (R01061, EC 1.2.1.12). Catalysed by glyceraldehyde 3-phosphate dehydrogenase (phosphorylating): SNOG_01278.
4. D-Glyceraldehyde 3-phosphate <=> Glycerone phosphate (R01015, EC 5.3.1.1). Catalysed by triosephosphate isomerase (TIM): SNOG_12689, SNOG_15994.
5. D-Glyceraldehyde 3-phosphate + Glycerone phosphate <=> D-Fructose 1,6-bisphosphate. Reaction R01068 (SNOG_00832, SNOG_08226, SNOG_13232), as in step 3 of module M00344.
6. D-Fructose 1,6-bisphosphate <=> D-Fructose 6-phosphate. Reaction R00762 (SNOG_14341), as in step 4 of module M00344.
7. D-Fructose 6-phosphate + D-Glyceraldehyde 3-phosphate <=> D-Erythrose 4-phosphate + D-Xylulose 5-phosphate. Reaction R01067 (SNOG_10083), as in step 8 of module M00004.
8. D-Erythrose 4-phosphate + Glycerone phosphate <=> Sedoheptulose 1,7-bisphosphate. Sedoheptulose 1,7-bisphosphate <=> Glycerone phosphate + D-Erythrose 4-phosphate (R01829, EC 4.1.2.13). Catalysed by fructose-bisphosphate aldolase, class II: SNOG_00832, SNOG_08226, SNOG_13232.
9. From the product of step 7: D-Erythrose 4-phosphate + D-Fructose 6-phosphate <=> Sedoheptulose 7-phosphate + D-Glyceraldehyde 3-phosphate. Reaction R08575 (SNOG_09682), as in step 7 of module M00004.
10. From the product of step 8: Sedoheptulose 1,7-bisphosphate <=> Sedoheptulose 7-phosphate. Reaction R01845. No gene is listed for this step.
11. Sedoheptulose 7-phosphate + D-Glyceraldehyde 3-phosphate <=> D-Ribose 5-phosphate + D-Xylulose 5-phosphate. Reaction R01641 (SNOG_10083), as in step 6 of module M00004.
12. D-Ribose 5-phosphate <=> D-Ribulose 5-phosphate. Reaction R01056 (SNOG_08729, SNOG_12759), as in step 5 of module M00004.
13. From the product of step 11: D-Xylulose 5-phosphate <=> D-Ribulose 5-phosphate. Reaction R01529 (SNOG_15151), as in step 4 of module M00004.
14. D-Ribulose 5-phosphate <=> D-Ribulose 1,5-bisphosphate. Reaction R01523. No gene is listed for this step.

C4-dicarboxylic acid cycle, phosphoenolpyruvate carboxykinase type (module M00170, partly present)
1. Phosphoenolpyruvate <=> Oxaloacetate. Reaction R00345. No gene is listed for this step.
2. Oxaloacetate <=> L-Aspartate. L-Aspartate + 2-Oxoglutarate <=> Oxaloacetate + L-Glutamate (R00355, EC 2.6.1.1). Catalysed by aspartate aminotransferase, cytoplasmic: SNOG_08795 (SNOG_08796); aspartate aminotransferase, mitochondrial: SNOG_07515.
3. L-Aspartate <=> Oxaloacetate. Reaction R00355 (SNOG_08795, SNOG_07515), as in step 2 of module M00170.
4. Oxaloacetate <=> Phosphoenolpyruvate. ATP + Oxaloacetate <=> ADP + Phosphoenolpyruvate + CO2 (R00341, EC 4.1.1.49). Catalysed by phosphoenolpyruvate carboxykinase (ATP): SNOG_06290.

Further reactions
  Acetyl-CoA <=> Malonyl-CoA. ATP + Acetyl-CoA + HCO3- <=> ADP + Orthophosphate + Malonyl-CoA (R00742, EC 6.4.1.2). Catalysed by acetyl-CoA carboxylase / biotin carboxylase 1: SNOG_02818 (SNOG_02819).
  3-Hydroxypropionyl-CoA <=> Propenoyl-CoA. 3-Hydroxypropionyl-CoA <=> Propenoyl-CoA + H2O (R03045, EC 4.2.1.17). Catalysed by enoyl-CoA hydratase: SNOG_08117.
  Succinate <=> Fumarate. Quinone + Succinate <=> Hydroquinone + Fumarate (R02164, EC 1.3.5.1). Catalysed by succinate dehydrogenase (ubiquinone) flavoprotein subunit: SNOG_07394 (SNOG_07395), SNOG_16546 (SNOG_16547); succinate dehydrogenase (ubiquinone) iron-sulfur subunit: SNOG_03351; succinate dehydrogenase (ubiquinone) cytochrome b560 subunit: SNOG_11157; succinate dehydrogenase (ubiquinone) membrane anchor subunit: SNOG_11620.
  Fumarate <=> (S)-Malate. (S)-Malate <=> Fumarate + H2O (R01082, EC 4.2.1.2). Catalysed by fumarate hydratase, class II: SNOG_07423.
  Crotonoyl-CoA <=> (S)-3-Hydroxybutanoyl-CoA. (S)-3-Hydroxybutanoyl-CoA <=> Crotonoyl-CoA + H2O (R03026, EC 4.2.1.17). Catalysed by enoyl-CoA hydratase: SNOG_08117.
  Acetoacetyl-CoA <=> Acetyl-CoA. 2 Acetyl-CoA <=> CoA + Acetoacetyl-CoA (R00238, EC 2.3.1.9). Catalysed by acetyl-CoA C-acetyltransferase: SNOG_04747, SNOG_06364.
  Pyruvate <=> Oxaloacetate. ATP + Pyruvate + HCO3- <=> ADP + Orthophosphate + Oxaloacetate (R00344, EC 6.4.1.1). Catalysed by pyruvate carboxylase: SNOG_03504.
  Oxaloacetate <=> (S)-Malate. (S)-Malate + NAD+ <=> Oxaloacetate + NADH + H+ (R00342, EC 1.1.1.37). Catalysed by malate dehydrogenase: SNOG_05974, SNOG_09027.
  2-Oxoglutarate <=> Isocitrate. Isocitrate + NADP+ <=> 2-Oxoglutarate + CO2 + NADPH + H+ (R00267, EC 1.1.1.42). Catalysed by isocitrate dehydrogenase: SNOG_01446.
  Isocitrate <=> cis-Aconitate. Isocitrate <=> cis-Aconitate + H2O (R01900, EC 4.2.1.3). Catalysed by aconitate hydratase: SNOG_12234.
  cis-Aconitate <=> Citrate. Citrate <=> cis-Aconitate + H2O (R01325, EC 4.2.1.3). Catalysed by aconitate hydratase: SNOG_12234.
  Citrate <=> Acetyl-CoA. ATP + Citrate + CoA <=> ADP + Orthophosphate + Acetyl-CoA + Oxaloacetate (R00352, EC 2.3.3.8). Catalysed by ATP citrate (pro-S)-lyase: SNOG_06832, SNOG_06833.
  2-Oxoglutarate + Acetyl-CoA <=> (R)-2-Hydroxybutane-1,2,4-tricarboxylate. Acetyl-CoA + H2O + 2-Oxoglutarate <=> (R)-2-Hydroxybutane-1,2,4-tricarboxylate + CoA (R00271, EC 2.3.3.14). Catalysed by homocitrate synthase: SNOG_08956.
  (R)-2-Hydroxybutane-1,2,4-tricarboxylate <=> (Z)-But-1-ene-1,2,4-tricarboxylate. (R)-2-Hydroxybutane-1,2,4-tricarboxylate <=> (Z)-But-1-ene-1,2,4-tricarboxylate + H2O (R03444, EC 4.2.1.-). Catalysed by homoaconitase: SNOG_05358.
  (Z)-But-1-ene-1,2,4-tricarboxylate <=> Homoisocitrate. Homoisocitrate <=> (Z)-But-1-ene-1,2,4-tricarboxylate + H2O (R04371, EC 4.2.1.36). Catalysed by homoaconitate hydratase: SNOG_01129, SNOG_01130), SNOG_01129 SNOG_01130 (SNOG_01131).
  Homoisocitrate <=> 2-Oxoadipate. Homoisocitrate + NAD+ <=> 2-Oxoadipate + CO2 + NADH + H+ (R01934, EC 1.1.1.87). Catalysed by homoisocitrate dehydrogenase: SNOG_01047.
  Oxaloacetate + Acetyl-CoA <=> Citrate. Citrate + CoA <=> Acetyl-CoA + H2O + Oxaloacetate (R00351, EC 2.3.3.1, 2.3.3.5). Catalysed by citrate synthase: SNOG_01742, SNOG_07690.
  Isocitrate <=> Oxalosuccinate. Isocitrate + NADP+ <=> Oxalosuccinate + NADPH + H+ (R01899, EC 1.1.1.42). Catalysed by isocitrate dehydrogenase: SNOG_01446.
  Oxalosuccinate <=> 2-Oxoglutarate. Oxalosuccinate <=> 2-Oxoglutarate + CO2 (R00268, EC 1.1.1.42). Catalysed by isocitrate dehydrogenase: SNOG_01446.
  5-Oxopentanoate <=> Glutarate. 5-Oxopentanoate + NAD+ + H2O <=> Glutarate + NADH + H+ (R02401, EC 1.2.1.20). Catalysed by succinate-semialdehyde dehydrogenase / glutarate-semialdehyde dehydrogenase: SNOG_00899.
  Glutaryl-CoA <=> Crotonoyl-CoA. Glutaryl-CoA + Electron-transferring flavoprotein <=> Crotonoyl-CoA + Reduced electron-transferring flavoprotein + CO2 (R02488, EC 1.3.8.6). Catalysed by glutaryl-CoA dehydrogenase: SNOG_02750.
  Glycine <=> L-Serine. 5,10-Methylenetetrahydrofolate + Glycine + H2O <=> Tetrahydrofolate + L-Serine (R00945, EC 2.1.2.1). Catalysed by glycine hydroxymethyltransferase: SNOG_02898, SNOG_12110.
  L-Serine <=> Hydroxypyruvate. L-Serine + Glyoxylate <=> Hydroxypyruvate + Glycine (R00588, EC 2.6.1.45). Catalysed by alanine-glyoxylate transaminase / serine-glyoxylate transaminase / serine-pyruvate transaminase: SNOG_05049.
  Hydroxypyruvate <=> D-Glycerate. D-Glycerate + NAD+ <=> Hydroxypyruvate + NADH + H+ (R01388, EC 1.1.1.26, 1.1.1.81). Catalysed by glyoxylate reductase: SNOG_14880; glyoxylate/hydroxypyruvate reductase: SNOG_08878.
  2-Phospho-D-glycerate <=> Phosphoenolpyruvate. 2-Phospho-D-glycerate <=> Phosphoenolpyruvate + H2O (R00658, EC 4.2.1.11). Catalysed by enolase 1/2/3: SNOG_03571.
  5-Carboxy-2-pentenoyl-CoA <=> (3S)-3-Hydroxyadipyl-CoA. 5-Carboxy-2-pentenoyl-CoA + H2O <=> (3S)-3-Hydroxyadipyl-CoA (R06942, EC 4.2.1.17). Catalysed by enoyl-CoA hydratase: SNOG_08117.
  (3S)-3-Hydroxyadipyl-CoA <=> 3-Oxoadipyl-CoA. (3S)-3-Hydroxyadipyl-CoA + NAD+ <=> 3-Oxoadipyl-CoA + NADH + H+ (R06941, EC 1.1.1.157). Catalysed by 3-hydroxybutyryl-CoA dehydrogenase: SNOG_08110.
  Pyruvate <=> L-Alanine. L-Alanine + 2-Oxoglutarate <=> Pyruvate + L-Glutamate (R00258, EC 2.6.1.2). Catalysed by alanine transaminase: SNOG_12441.
  Acetate <=> Acetyl phosphate. ATP + Acetate <=> ADP + Acetyl phosphate (R00315, EC 2.7.2.1). Catalysed by acetate kinase: SNOG_13877.
  Acetate <=> Acetyl-CoA. ATP + Acetate + CoA <=> AMP + Diphosphate + Acetyl-CoA (R00235, EC 6.2.1.1). Catalysed by acetyl-CoA synthetase: SNOG_15648.
  Formate + Tetrahydrofolate <=> 10-Formyltetrahydrofolate. Tetrahydrofolate + Formate + ATP <=> ADP + Orthophosphate + 10-Formyltetrahydrofolate (R00943, EC 6.3.4.3). Catalysed by methylenetetrahydrofolate dehydrogenase (NADP+) / methenyltetrahydrofolate cyclohydrolase / formyltetrahydrofolate synthetase: SNOG_01592 (SNOG_01593).
  10-Formyltetrahydrofolate <=> 5,10-Methenyltetrahydrofolate. 5,10-Methenyltetrahydrofolate + H2O <=> 10-Formyltetrahydrofolate + H+ (R01655, EC 3.5.4.9). Catalysed by methylenetetrahydrofolate dehydrogenase (NADP+) / methenyltetrahydrofolate cyclohydrolase / formyltetrahydrofolate synthetase: SNOG_01592.
  5,10-Methenyltetrahydrofolate <=> 5,10-Methylenetetrahydrofolate. 5,10-Methylenetetrahydrofolate + NADP+ <=> 5,10-Methenyltetrahydrofolate + NADPH (R01220, EC 1.5.1.5). Catalysed by methylenetetrahydrofolate dehydrogenase (NADP+) / methenyltetrahydrofolate cyclohydrolase / formyltetrahydrofolate synthetase: SNOG_01592.
  Maleic acid <=> Fumarate (R01087, EC 5.2.1.1). Catalysed by maleate isomerase: SNOG_03544.
  (2R)-3-Sulfolactate <=> 3-Sulfopyruvate. (2R)-3-Sulfolactate + NAD+ <=> 3-Sulfopyruvate + NADH + H+ (R07136, EC 1.1.1.37). Catalysed by malate dehydrogenase: SNOG_05974, SNOG_09027.
  D-Galactonate <=> 2-Dehydro-3-deoxy-D-galactonate. D-Galactonate <=> 2-Dehydro-3-deoxy-D-galactonate + H2O (R03033, EC 4.2.1.6). Catalysed by galactonate dehydratase: SNOG_09633.
  L-Aspartate <=> 4-Phospho-L-aspartate. ATP + L-Aspartate <=> ADP + 4-Phospho-L-aspartate (R00480, EC 2.7.2.4). Catalysed by aspartate kinase: SNOG_09405.
  4-Phospho-L-aspartate <=> L-Aspartate 4-semialdehyde. L-Aspartate 4-semialdehyde + Orthophosphate + NADP+ <=> 4-Phospho-L-aspartate + NADPH + H+ (R02291, EC 1.2.1.11). Catalysed by aspartate-semialdehyde dehydrogenase: SNOG_00240.
  3-Oxopropanoate <=> Acetyl-CoA. 3-Oxopropanoate + CoA + NAD+ <=> Acetyl-CoA + CO2 + NADH + H+ (R00705, EC 1.2.1.18, 1.2.1.27). Catalysed by malonate-semialdehyde dehydrogenase (acetylating) / methylmalonate-semialdehyde dehydrogenase: SNOG_04386.
  3-Oxopropanoate <=> Acetyl-CoA. 3-Oxopropanoate + CoA + NADP+ <=> Acetyl-CoA + CO2 + NADPH + H+ (R00706, EC 1.2.1.18). Catalysed by malonate-semialdehyde dehydrogenase (acetylating) / methylmalonate-semialdehyde dehydrogenase: SNOG_04386.
  D-Fructose 6-phosphate <=> D-Fructose 1,6-bisphosphate. ATP + D-Fructose 6-phosphate <=> ADP + D-Fructose 1,6-bisphosphate (R00756, EC 2.7.1.11). Catalysed by 6-phosphofructokinase 1: SNOG_02539.
  (S)-Malate <=> Pyruvate + CO2. (S)-Malate + NADP+ <=> Pyruvate + CO2 + NADPH + H+ (R00216, EC 1.1.1.40). Catalysed by malate dehydrogenase (oxaloacetate-decarboxylating)(NADP+): SNOG_03132 (SNOG_03133).
  2-Methylcitrate <=> (Z)-But-2-ene-1,2,3-tricarboxylate. 2-Methylcitrate <=> (Z)-But-2-ene-1,2,3-tricarboxylate + H2O (R04424, EC 4.2.1.79). Catalysed by 2-methylcitrate dehydratase: SNOG_07846.
  Acetaldehyde <=> Acetate. Acetaldehyde + NAD+ + H2O <=> Acetate + NADH + H+ (R00710, EC 1.2.1.3). Catalysed by aldehyde dehydrogenase (NAD+): SNOG_00086, SNOG_01686, SNOG_03540, SNOG_06925, SNOG_09871, SNOG_10844, SNOG_11791.
  Ethylene oxide <=> Ethylene glycol. Ethylene oxide + H2O <=> Ethylene glycol (R05842, EC 3.3.2.10). Catalysed by soluble epoxide hydrolase / lipid-phosphate phosphatase: SNOG_12792, SNOG_13781 (SNOG_13782), SNOG_14994.
  Glycolate <=> Glyoxylate. Glycolate + NADP+ <=> Glyoxylate + NADPH + H+ (R00465, EC 1.1.1.79). Catalysed by glyoxylate/hydroxypyruvate reductase: SNOG_08878.
  Glycolate <=> Glyoxylate. Glycolate + Oxygen <=> Glyoxylate + Hydrogen peroxide (R00475, EC 1.1.3.15). Catalysed by (S)-2-hydroxy-acid oxidase: SNOG_16101.
  Glycolate <=> Glyoxylate. Glycolate + NAD+ <=> Glyoxylate + NADH + H+ (R00717, EC 1.1.1.26). Catalysed by glyoxylate reductase: SNOG_14880.
  3-Hydroxypropanoate <=> 3-Oxopropanoate. 3-Hydroxypropanoate + NAD+ <=> 3-Oxopropanoate + NADH + H+ (R01608, EC 1.1.1.59). Catalysed by 3-hydroxyisobutyrate/3-hydroxypropionate dehydrogenase: SNOG_04145, SNOG_05709, SNOG_05712, SNOG_08720.
  Succinate <=> Succinyl-CoA. ITP + Succinate + CoA <=> IDP + Orthophosphate + Succinyl-CoA (R00727, EC 6.2.1.4). Catalysed by succinyl-CoA synthetase alpha subunit: SNOG_08494, SNOG_15384; succinyl-CoA synthetase beta subunit: SNOG_07991.
  Fumarate + Acetoacetate <=> 4-Fumarylacetoacetate. Acetoacetate + Fumarate <=> 4-Fumarylacetoacetate + H2O (R01364, EC 3.7.1.2). Catalysed by fumarylacetoacetase: SNOG_00935, SNOG_06874.
  (S)-Malate <=> Glyoxylate. (S)-Malate + CoA <=> Acetyl-CoA + H2O + Glyoxylate (R00472, EC 2.3.3.9). Catalysed by malate synthase: AY508881 (SNOG_07548).
  Pyruvate <=> Phosphoenolpyruvate. ATP + Pyruvate <=> ADP + Phosphoenolpyruvate (R00200, EC 2.7.1.40). Catalysed by pyruvate kinase: SNOG_00819.
  Pyruvate <=> Acetyl-CoA. Pyruvate + CoA + NAD+ <=> Acetyl-CoA + CO2 + NADH + H+ (R00209, EC 1.2.1.104). Catalysed by pyruvate dehydrogenase E1 component subunit alpha: SNOG_13014; pyruvate dehydrogenase E1 component subunit beta: SNOG_08442; dihydrolipoyl dehydrogenase: SNOG_02707; pyruvate dehydrogenase E2 component (dihydrolipoyllysine-residue acetyltransferase): SNOG_06060.
  Pyruvate + Succinate semialdehyde <=> 2,4-Dihydroxyhept-2-enedioate. Succinate semialdehyde + Pyruvate <=> 2,4-Dihydroxyhept-2-enedioate (R01647, EC 4.1.2.52). Catalysed by 4-hydroxy-2-oxoheptanedioate aldolase: SNOG_14999.
  Succinate semialdehyde <=> Succinate. Succinate semialdehyde + NAD+ + H2O <=> Succinate + NADH + H+ (R00713, EC 1.2.1.16). Catalysed by succinate-semialdehyde dehydrogenase / glutarate-semialdehyde dehydrogenase: SNOG_00899.
  Succinate semialdehyde <=> Succinate. Succinate semialdehyde + NADP+ + H2O <=> Succinate + NADPH + H+ (R00714, EC 1.2.1.16, 1.2.1.79). Catalysed by succinate-semialdehyde dehydrogenase / glutarate-semialdehyde dehydrogenase: SNOG_00899.
  (S)-3-Hydroxybutanoyl-CoA <=> Acetoacetyl-CoA. (S)-3-Hydroxybutanoyl-CoA + NADP+ <=> Acetoacetyl-CoA + NADPH + H+ (R01976, EC 1.1.1.157). Catalysed by 3-hydroxybutyryl-CoA dehydrogenase: SNOG_08110.
  L-Glutamate <=> 2-Oxoglutarate. L-Glutamate + NAD+ + H2O <=> 2-Oxoglutarate + Ammonia + NADH + H+ (R00243, EC 1.4.1.2). Catalysed by glutamate dehydrogenase: SNOG_09723.
  2-Oxoglutarate <=> Succinyl-CoA. 2-Oxoglutarate + CoA + NAD+ <=> Succinyl-CoA + CO2 + NADH + H+ (R08549, EC 1.2.1.105). Catalysed by 2-oxoglutarate dehydrogenase E1 component: SNOG_14343; dihydrolipoyl dehydrogenase: SNOG_02707; 2-oxoglutarate dehydrogenase E2 component (dihydrolipoamide succinyltransferase): SNOG_14609.
